Organism: Escherichia coli O157:H7 str. Sakai
Category: Metabolite Pathway / Metabolic
Propagated by homology from SMP0121353

Summary
Fatty acid oxidation is also known as beta-oxidation. Fatty acids are an important energy source because they are anhydrous and can be reduced. Fatty acids are good sources of energy as they yield more energy than carbohydrates. The fatty acid oxidation pathway degrades fatty acids into acetyl-CoA under anaerobic and aerobic conditions. Enzymes of this pathway can process short and long chain fatty acids. The first step in the pathway is the conversion of acyl-CoA to enoyl-CoA. The pathway continues in a cycle, each turn removing two carbon atoms from the input acyl-CoA to produce acetyl-CoA. Each turn also produces NADH.

Pathway: Fatty Acid Oxidation (Steareate) (SMP0376909)